Alternate Carbon Metabolism in an organism or community that the file does not name
Subsystem of nls_ecoli_cf_ColiPruned (nlarusstone/cf_fba), a genome-scale metabolic model of an organism or community that the file does not name. It holds 4 reactions.
The model file names no subsystems; reactions are grouped by the subsystem or pathway that their identifiers have in BiGG, VMH, KEGG or MetaCyc, so a group may be only a fragment of its pathway.

reaction | equation | compartment | EC | gene rule | PMID
Arabinose-5-phosphate isomerase | D Ribulose 5 phosphate <=> D Arabinose 5 phosphate | internal_Species | 5.3.1.13 | - | -
Glycerol-3-phosphate dehydrogenase (NADP) | Glycerol 3 phosphate + NADP+ <=> Dihydroxyacetone phosphate + H + Nicotinamide adenine dinucleotide phosphate reduced | internal_Species | 1.1.1.94 | - | -
Glycolate oxidase | 2 Demethylmenaquinone 8 + Glycolate => 2 Demethylmenaquinol 8 + Glyoxylate | internal_Species | - | - | -
Phosphopentomutase | alpha D Ribose 1 phosphate <=> alpha D Ribose 5 phosphate | internal_Species | 5.4.2, 5.4.2.2, 5.4.2.7 | - | -